Nucleotide interconversion in Enterococcus faecalis B1933
Subsystem of AGORA2 Enterococcus faecalis B1933, a genome-scale metabolic model of Enterococcus faecalis B1933, version 2.01. It holds 71 reactions and 36 genes.

1. 2,3-Cyclic UMP 3-nucleotidohydrolase (23PDE2), EC 3.1.4.16
   2,3-cyclic UMP(1-) + H2O => 3-UMP(2-) + H+  (cytosol)
   Genes: SO9_RS18095 or SO9_RS04455

2. 2,3-Cyclic CMP 3-nucleotidohydrolase (23PDE4), EC 3.1.4.16
   2,3-Cyclic CMP + H2O => 3-cmp + H+  (cytosol)
   Genes: SO9_RS04455 or SO9_RS18095

3. 2,3-Cyclic AMP 3-nucleotidohydrolase (23PDE7), EC 3.1.4.16
   2,3-Cyclic AMP + H2O => 3-AMP(2-) + H+  (cytosol)
   Genes: SO9_RS18095 or SO9_RS04455

4. 2,3-Cyclic GMP 3-nucleotidohydrolase (23PDE9), EC 3.1.4.16
   2,3-Cyclic GMP + H2O => 3-GMP + H+  (cytosol)
   Genes: SO9_RS04455 or SO9_RS18095

5. Adenylate Kinase (ADK1), EC 2.7.4.3
   AMP + ATP <=> 2 ADP  (cytosol)
   Genes: 1157383.3.221_17.peg

6. adenylate kinase (Inorganic triphosphate) (ADK2), EC 2.7.4.3
   AMP + triphosphate(5-) <=> ADP + Diphosphate  (cytosol)
   Genes: SO9_RS05030

7. Adentylate Kinase (GTP) (ADK3), EC 2.7.4.10, 2.7.4.4
   AMP + GTP <=> ADP + GDP  (cytosol)
   Genes: 1157383.3.221_17.peg

8. Adenylate Cyclase (ADNCYC), EC 4.6.1.1
   ATP => 3,5-cyclic AMP(1-) + Diphosphate  (cytosol)
   Genes: SO9_RS16990 or SO9_RS16990

9. ADPribose Diphosphatase (ADPRDP), EC 3.6.1.13
   ADPribose + H2O => AMP + 2 H+ + alpha-D-Ribose 5-phosphate  (cytosol)
   Genes: SO9_RS17105

10. 3, 5-Bisphosphate Nucleotidase (BPNT), EC 3.1.3.7, 3.1.3.97
   H2O + adenosine 3,5-bismonophosphate(4-) => AMP + phosphate  (cytosol)

11. ATPcytidine 5-Phosphotransferase (CYTDK1), EC 2.7.1.213, 2.7.1.48
   ATP + Cytidine => ADP + CMP + H+  (cytosol)
   Genes: SO9_RS08500

12. cytidine kinase (GTP) (CYTDK2), EC 2.7.1.213, 2.7.1.48
   Cytidine + GTP => CMP + GDP + H+  (cytosol)
   Genes: SO9_RS08500

13. Cytidylate Kinase (CMP) (CYTK1), EC 2.7.4.14, 2.7.4.25
   ATP + CMP <=> ADP + CDP  (cytosol)
   Genes: SO9_RS12075

14. adenylate kinase (CTP) (ADK5)
   AMP + CTP <=> ADP + CDP  (cytosol)
   Genes: 1157383.3.221_17.peg

15. Nucleoside-Diphosphate Kinase (ATP:CDP) (NDPK3), EC 2.7.4.6
   ATP + CDP <=> ADP + CTP  (cytosol)
   Genes: SO9_RS09505

16. ribonucleoside-triphosphate reductase (CTP) (RNTR3), EC 1.17.4.2
   CTP + Reduced thioredoxin => dCTP + H2O + Oxidized thioredoxin  (cytosol)
   Genes: SO9_RS17355

17. adenylate kinase (dCTP) (ADK8)
   AMP + dCTP <=> ADP + dCDP  (cytosol)
   Genes: 1157383.3.221_17.peg

18. Cytidylate Kinase (dCMP) (CYTK2), EC 2.7.4.13, 2.7.4.14, 2.7.4.25
   ATP + dCMP <=> ADP + dCDP  (cytosol)
   Genes: SO9_RS12075

19. Nucleoside-Diphosphate Kinase (ATP:dCDP) (NDPK7), EC 2.7.4.6
   ATP + dCDP <=> ADP + dCTP  (cytosol)
   Genes: SO9_RS09505

20. Ribonucleoside-Diphosphate Reductase (CDP) (RNDR3), EC 1.17.4.1
   CDP + Reduced thioredoxin => dCDP + H2O + Oxidized thioredoxin  (cytosol)
   Genes: SO9_RS06750 and (SO9_RS11810 or SO9_RS06755) and SO9_RS06745

21. Deoxyuridine Kinase (ATP:Deoxyuridine) (DURIK1), EC 2.7.1.145, 2.7.1.21
   ATP + Deoxyuridine => ADP + dUMP + H+  (cytosol)
   Genes: SO9_RS16450

22. Thymidylate Synthase (TMDS), EC 2.1.1.45
   dUMP + 5,10-Methylenetetrahydrofolate => 7,8-Dihydrofolate + dTMP  (cytosol)
   Genes: 1157383.3.1526_20.peg

23. DTMP Kinase (DTMPK), EC 2.7.4.12, 2.7.4.13, 2.7.4.9
   ATP + dTMP => ADP + dTDP  (cytosol)
   Genes: SO9_RS17405

24. adenylate kinase (dTTP) (ADK10)
   AMP + dTTP <=> ADP + dTDP  (cytosol)
   Genes: 1157383.3.221_17.peg

25. Nucleoside-Diphosphate Kinase (ATP:dTDP) (NDPK4), EC 2.7.4.6
   ATP + dTDP <=> ADP + dTTP  (cytosol)
   Genes: SO9_RS09505

26. Deoxyuridine Phosphorylase (DURIPP), EC 2.4.2.1, 2.4.2.2, 2.4.2.3, 2.4.2.4
   Deoxyuridine + phosphate <=> 2-Deoxy-D-ribose 1-phosphate + uracil  (cytosol)
   Genes: (SO9_RS04845 or SO9_RS04840) or SO9_RS04790

27. Inosine hydrolase (INSH), EC 3.2.2.8
   H2O + Inosine => Hypoxanthine + D-ribose  (cytosol)
   Genes: SO9_RS13835

28. hypoxanthine dehydrogenase (HXAND), EC 1.17.1.4
   H2O + Hypoxanthine + NAD+ => H+ + NADH + Xanthine  (cytosol)
   Genes: SO9_RS16520 or SO9_RS16520

29. Purine-Nucleoside Phosphorylase (Xanthosine) (PUNP7), EC 2.4.2.-, 2.4.2.1
   phosphate + xanthosine <=> alpha-D-Ribose 1-phosphate + Xanthine  (cytosol)
   Genes: SO9_RS04840 or SO9_RS04845

30. Purine-Nucleoside Phosphorylase (Adenosine) (PUNP1), EC 2.4.2.1
   Adenosine + phosphate <=> Adenine + alpha-D-Ribose 1-phosphate  (cytosol)
   Genes: SO9_RS04840 or SO9_RS04845

31. adenine deaminase (ADD), EC 3.5.4.2
   Adenine + H2O + H+ => Hypoxanthine + Ammonium  (cytosol)
   Genes: SO9_RS10500

32. Nucleoside-Diphosphate Kinase (ATP:GDP) (NDPK1), EC 2.7.4.6
   ATP + GDP <=> ADP + GTP  (cytosol)
   Genes: SO9_RS09505

33. Nucleoside-Diphosphate Kinase (ATP:UDP) (NDPK2), EC 2.7.4.6
   ATP + UDP <=> ADP + UTP  (cytosol)
   Genes: 1157383.3.1008_16.peg

34. CTP Synthase (NH3) (CTPS1), EC 6.3.4.2
   ATP + Ammonium + UTP => ADP + CTP + 2 H+ + phosphate  (cytosol)
   Genes: SO9_RS10135

35. UTPcytidine 5-phosphotransferase (CYTDK4), EC 2.7.1.48
   Cytidine + UTP => CMP + H+ + UDP  (cytosol)
   Genes: SO9_RS08500

36. ribonucleoside-triphosphate reductase (UTP) (RNTR4), EC 1.17.4.2
   Reduced thioredoxin + UTP => dUTP + H2O + Oxidized thioredoxin  (cytosol)
   Genes: SO9_RS17355

37. adenylate kinase (dUTP) (ADK11)
   AMP + dUTP <=> ADP + dUDP  (cytosol)
   Genes: 1157383.3.221_17.peg

38. Nucleoside-Diphosphate Kinase (ATP:dUDP) (NDPK6), EC 2.7.4.6
   ATP + dUDP <=> ADP + dUTP  (cytosol)
   Genes: SO9_RS09505

39. Uridine triphosphate:AMP phosphotransferase (UTPATPT), EC 2.7.4.10
   AMP + UTP <=> ADP + UDP  (cytosol)
   Genes: 1157383.3.221_17.peg

40. 5-Nucleotidase (AMP) (NTD7), EC 3.1.3.5
   AMP + H2O => Adenosine + phosphate  (cytosol)
   Genes: SO9_RS04455

41. Ribonucleoside-Diphosphate Reductase (ADP) (RNDR1), EC 1.17.4.1
   ADP + Reduced thioredoxin => dADP + H2O + Oxidized thioredoxin  (cytosol)
   Genes: SO9_RS06745 and SO9_RS06750 and (SO9_RS06755 or SO9_RS11810)

42. adenylate kinase (dATP) (ADK7)
   AMP + dATP <=> ADP + dADP  (cytosol)
   Genes: 1157383.3.221_17.peg

43. guanylate kinase (GMPdATP) (GK2), EC 2.7.4.8
   dATP + GMP <=> dADP + GDP  (cytosol)
   Genes: SO9_RS19500 or SO9_RS16640

44. Nucleoside-Diphosphate Kinase (ATP:dADP) (NDPK8), EC 2.7.4.6
   ATP + dADP <=> ADP + dATP  (cytosol)
   Genes: SO9_RS09505

45. ATP:AMP Phosphotransferase Ec:2.7.4.11 (r0345)
   ATP + dAMP(2-) <=> ADP + dADP  (cytosol)
   Genes: SO9_RS05030

46. Ribonucleoside-Diphosphate Reductase (GDP) (RNDR2), EC 1.17.4.1
   GDP + Reduced thioredoxin => dGDP + H2O + Oxidized thioredoxin  (cytosol)
   Genes: (SO9_RS06755 or SO9_RS11810) and SO9_RS06750 and SO9_RS06745

47. adenylate kinase (dGTP) (ADK9)
   AMP + dGTP <=> ADP + dGDP  (cytosol)
   Genes: 1157383.3.221_17.peg

48. Deoxyguanylate Kinase (dGMP:ATP) (DGK1), EC 2.7.4.12, 2.7.4.13, 2.7.4.8
   ATP + dGMP <=> ADP + dGDP  (cytosol)
   Genes: SO9_RS16640 or SO9_RS19500

49. Nucleoside-Diphosphate Kinase (ATP:dGDP) (NDPK5), EC 2.7.4.6
   ATP + dGDP <=> ADP + dGTP  (cytosol)
   Genes: SO9_RS09505

50. Ribonucleoside-Diphosphate Reductase (UDP) (RNDR4), EC 1.17.4.1
   Reduced thioredoxin + UDP => dUDP + H2O + Oxidized thioredoxin  (cytosol)
   Genes: SO9_RS06745 and (SO9_RS11810 or SO9_RS06755) and SO9_RS06750

51. ribonucleoside-triphosphate reductase (ATP) (RNTR1), EC 1.17.4.2
   ATP + Reduced thioredoxin => dATP + H2O + Oxidized thioredoxin  (cytosol)
   Genes: SO9_RS17355

52. ribonucleoside-triphosphate reductase (GTP) (RNTR2), EC 1.17.4.2
   GTP + Reduced thioredoxin => dGTP + H2O + Oxidized thioredoxin  (cytosol)
   Genes: SO9_RS17355

53. Sulfate Adenylyltransferase (SADT), EC 2.7.7.4
   ATP + H+ + sulfate => 5-adenylyl sulfate(2-) + Diphosphate  (cytosol)
   Genes: 1157383.3.1288_11.peg

54. Thymidine Kinase (ATP:Thymidine) (TMDK1), EC 2.7.1.145, 2.7.1.21
   ATP + Thymidine => ADP + dTMP + H+  (cytosol)
   Genes: SO9_RS16450

55. uridylate kinase (UMP) (URIDK1), EC 2.7.4.22
   ATP + UMP => ADP + UDP  (cytosol)
   Genes: 1157383.3.2246_15.peg

56. Adenylosuccinate Synthase (ADSS), EC 6.3.4.4
   L-aspartate + GTP + IMP => N6-(1,2-Dicarboxyethyl)-AMP + GDP + 2 H+ + phosphate  (cytosol)
   Genes: 1157383.3.58.peg

57. ITPcytidine 5-phosphotransferase (CYTDK3), EC 2.7.4.14
   Cytidine + ITP(3-) => CMP + H+ + IDP(3-)  (cytosol)
   Genes: SO9_RS12075

58. Nucleoside-Diphosphate Kinase (ATP:IDP) (NDPK9), EC 2.7.4.6
   ATP + IDP(3-) <=> ADP + ITP(3-)  (cytosol)
   Genes: SO9_RS09505

59. Deoxyadenosine Deaminase (DADA), EC 3.5.4.4
   2-deoxyadenosine + H2O + H+ => Deoxyinosine + Ammonium  (cytosol)
   Genes: SO9_RS04780

60. Deoxyadenosine Kinase (DADNK), EC 2.7.1.145, 2.7.1.74, 2.7.1.76
   ATP + 2-deoxyadenosine => ADP + dAMP(2-) + H+  (cytosol)
   Genes: SO9_RS08110 and SO9_RS08110

61. 5-Nucleotidase (dAMP) (NTD6), EC 3.1.3.5, 3.1.3.89
   dAMP(2-) + H2O => 2-deoxyadenosine + phosphate  (cytosol)
   Genes: SO9_RS04455

62. Guanylate Kinase (GMP:ATP) (GK1), EC 2.7.4.8
   ATP + GMP <=> ADP + GDP  (cytosol)
   Genes: SO9_RS19500 or SO9_RS16640

63. GMP Reductase (GMPR), EC 1.7.1.7
   GMP + 2 H+ + NADPH => IMP + NADP+ + Ammonium  (cytosol)
   Genes: 1157383.3.2275.peg

64. IMP Dehydrogenase (IMPD), EC 1.1.1.205
   H2O + IMP + NAD+ => H+ + NADH + Xanthosine 5-phosphate  (cytosol)
   Genes: 1157383.3.165_19.peg or 1157383.3.1868_19.peg

65. GMP Synthase (GMPS2), EC 6.3.5.2
   ATP + L-glutamine + H2O + Xanthosine 5-phosphate => AMP + L-glutamate + GMP + 2 H+ + Diphosphate  (cytosol)
   Genes: 1157383.3.5_17.peg

66. 5-Nucleotidase (GMP) (NTD9), EC 3.1.3.5
   GMP + H2O => Guanosine + phosphate  (cytosol)
   Genes: SO9_RS04455

67. Guanosine ribohydrolase (GNNUC), EC 3.2.2.1
   Guanosine + H2O => Guanine + D-ribose  (cytosol)
   Genes: SO9_RS13835

68. 5-Nucleotidase (XMP) (NTD10), EC 3.1.3.5
   H2O + Xanthosine 5-phosphate => phosphate + xanthosine  (cytosol)
   Genes: SO9_RS04455

69. Xanthosine hydrolase (XTSNH), EC 3.2.2.8
   H2O + xanthosine => D-ribose + Xanthine  (cytosol)
   Genes: SO9_RS13835

70. 5-Nucleotidase (dGMP) (NTD8), EC 3.1.3.5, 3.1.3.89
   dGMP + H2O => Deoxyguanosine + phosphate  (cytosol)
   Genes: SO9_RS04455

71. ATP:Deoxyguanosine 5-Phosphotransferase (r0456), EC 2.7.1.113
   ATP + Deoxyguanosine => ADP + dGMP + H+  (cytosol)
   Genes: SO9_RS08110 and SO9_RS08110

Genes: SO9_RS18095, SO9_RS04455, SO9_RS10500, 1157383.3.221_17.peg, SO9_RS05030, SO9_RS16990, SO9_RS17105, 1157383.3.58.peg, SO9_RS10135, SO9_RS08500, SO9_RS12075, SO9_RS04780, SO9_RS08110, SO9_RS16640, SO9_RS19500, SO9_RS17405, SO9_RS16450, SO9_RS04845, SO9_RS04840, SO9_RS04790, 1157383.3.2275.peg, 1157383.3.5_17.peg, SO9_RS13835, SO9_RS16520, 1157383.3.165_19.peg, 1157383.3.1868_19.peg, SO9_RS09505, 1157383.3.1008_16.peg, SO9_RS06745, SO9_RS06750, SO9_RS06755, SO9_RS11810, SO9_RS17355, 1157383.3.1288_11.peg, 1157383.3.1526_20.peg, 1157383.3.2246_15.peg